Cardiolipin Biosynthesis CL(a-13:0/16:0/19:0/23:0) (SMP0314428)

Organism: Mus musculus
Category: Metabolite Pathway / Metabolic

Reactions among these elements:
1. Dihydroxyacetone phosphate + NADH => Glycerol 3-phosphate + NAD; catalyst: Glycerol-3-phosphate dehydrogenase [NAD(+)], cytoplasmic (Gpd1)
2. Anteisotridecanoyl-CoA + Glycerol 3-phosphate => Coenzyme A + LysoPA(a-13:0/0:0); catalyst: Glycerol-3-phosphate acyltransferase

Proteins:
Glycerol-3-phosphate dehydrogenase [NAD(+)], cytoplasmic (Gpd1, P13707); Glycerol-3-phosphate dehydrogenase [NAD(+)], cytoplasmic (Gpd1, Q5DTS5); 1-Acyl-sn-glycerol-3-phosphate acyltransferase epsilon (Agpat5, Q9D1E8); 1-acyl-sn-glycerol-3-phosphate acyltransferase epsilon (Agpat5, Q8CGN6); Phosphatidate cytidylyltransferase 2 (Cds2, Q99L43); Phosphatidate cytidylyltransferase 2 (Cds2, Q6NSU1); CDP-diacylglycerol--glycerol-3-phosphate 3-phosphatidyltransferase, mitochondrial (Pgs1, Q8BHF7); CDP-diacylglycerol--glycerol-3-phosphate 3-phosphatidyltransferase, mitochondrial (Pgs1, Q8R4R7); Phosphatidylglycerophosphatase and protein-tyrosine phosphatase 1 (Ptpmt1, Q66GT5); Phosphatidylglycerophosphatase and protein-tyrosine phosphatase 1 (Ptpmt1, Q9D622); Glycerol-3-phosphate acyltransferase; Cardiolipin synthase

Genes in the diagram:
Gpam, Crls1

Metabolites:
Anteisotridecanoyl-CoA; Coenzyme A; Cytidine monophosphate; Cytidine triphosphate; Dihydroxyacetone phosphate; Glycerol 3-phosphate; Hydrogen Ion; LysoPA(a-13:0/0:0); NAD; NADH; PG(16:0/16:0); Phosphate; Pyrophosphate; Water

Summary:
Cardiolipin (CL) is an important component of the inner mitochondrial membrane where it constitutes about 20% of the total lipid composition. It is essential for the optimal function of numerous enzymes that are involved in mitochondrial energy metabolism (Wikipedia). Cardiolipin biosynthesis occurs mainly in the mitochondria, but there also exists an alternative synthesis route for CDP-diacylglycerol that takes place in the endoplasmic reticulum. This second route may supplement this pathway. All membrane-localized enzymes are coloured dark green in the image. First, dihydroxyacetone phosphate (or glycerone phosphate) from glycolysis is used by the cytosolic enzyme glycerol-3-phosphate dehydrogenase [NAD(+)] to synthesize sn-glycerol 3-phosphate. Second, the mitochondrial outer membrane enzyme glycerol-3-phosphate acyltransferase esterifies an acyl-group to the sn-1 position of sn-glycerol 3-phosphate to form 1-acyl-sn-glycerol 3-phosphate (lysophosphatidic acid or LPA). Third, the enzyme 1-acyl-sn-glycerol-3-phosphate acyltransferase converts LPA into phosphatidic acid (PA or 1,2-diacyl-sn-glycerol 3-phosphate) by esterifying an acyl-group to the sn-2 position of the glycerol backbone. PA is then transferred to the inner mitochondrial membrane to continue cardiolipin synthesis. Fourth, magnesium-dependent phosphatidate cytidylyltransferase catalyzes the conversion of PA into CDP-diacylglycerol. Fifth, CDP-diacylglycerol--glycerol-3-phosphate 3-phosphatidyltransferase synthesizes phosphatidylglycerophosphate (PGP). Sixth, phosphatidylglycerophosphatase and protein-tyrosine phosphatase dephosphorylates PGP to form phosphatidylglycerol (PG). Last, cardiolipin synthase catalyzes the synthesis of cardiolipin by transferring a phosphatidyl group from a second CDP-diacylglycerol to PG. It requires a divalent metal cation cofactor.

References:
PMID 3027100, PMID 3755721, PMID 3015943, PMID 1721057, PMID 16682971, PMID 16141072